One subsystem of SRR9220127.asm1 (Gibbons-Lab/2021_microbiome_course_data), a genome-scale metabolic model of an organism or community that the file does not name: 3 reactions and 5 genes.
The model file names no subsystems; reactions are grouped by the subsystem or pathway that their identifiers have in BiGG, VMH, KEGG or MetaCyc, so a group may be only a fragment of its pathway.

reaction | equation | compartment | EC | gene rule | PMID
D Galactosamine transport via PEPPyr  periplasm | D Galactosamine C6H13NO5 [periplasm] + Phosphoenolpyruvate [cytosol] → D Galactosamine 6 phosphate C6H14NO8P [cytosol] + Pyruvate [cytosol] | several | - | k141_729_168 and k141_729_173 and k141_729_174 | -
N Acetyl D Galactosamine 6 phosphate isomerase | D Galactosamine 6 phosphate C6H14NO8P + H2O → Ammonium + D-Tagatose 6-phosphate | cytosol | 5.3.1.- | k141_729_175 | -
Raffinose hydrolase | H2O + Raffinose → D-Fructose + Melibiose | periplasm | 3.2.1.26 | k141_648_100 | -

Subsystem: Alternate Carbon source